PRPP Biosynthesis (SMP0440845)

Organism: Ureibacillus thermosphaericus str. Thermo-BF
Category: Metabolite Pathway / Metabolic
Propagated by homology from SMP0000926

Description:
The biosynthesis of phosphoribosyl pyrophosphate begins as a product of the pentose phosphate and D-ribose 5-phosphate interaction. When catalyzed with a phosphopentomutase, the product is a ribose 1-phosphate. Ribose 1-phosphate can interact spontaneously with ATP resulting in a release of hydrogen ion, ADP and a ribose 1,5-biphosphate. Ribose 1,5-biphosphate is then phosphorylated through a ribose 1,5-bisphosphokinase resulting in the release of ADP and phosphoribosyl pyrophosphate. Phosphoribosyl pyrophosphate will then participate in the purine nucleotides de novo biosynthesis pathway. Alternatively pentose phosphate and D-ribose 5-phosphate's interaction can be phosphorylated through an ATP driven ribose-phosphate diphosphokinase resulting in a release of a hydrogen ion, an AMP and a phosphoribosyl pyrophosphate which will again participate in the purine nucleotides de novo biosynthesis pathway.